One subsystem of 1839807.4 (emmamglass/ProbioticsAndWomensHealth), a genome-scale metabolic model of Rappaport israeli: 5 reactions and 6 genes.
The model file names no subsystems; reactions are grouped by the subsystem or pathway that their identifiers have in BiGG, VMH, KEGG or MetaCyc, so a group may be only a fragment of its pathway.
The model names genes by KEGG entries, such as ahl:AHTJS_12275. These are probably homologs, not this organism's own genes.

reaction | equation | compartment | EC | gene rule | PMID
S-Adenosyl-L-Methionine:Malonyl-Coa O-Methyltransferase | S-Adenosyl-L-methionine + Malonyl-CoA <=> Malonyl-CoA methyl ester + S-Adenosyl-homocysteine | cytosol | 2.1.1.197 | ahl:AHTJS_12275 | -
6-Carboxyhexanoyl-Coa:L-Alanine C-Carboxyhexanoyltransferase (Decarboxylating) | Pimeloyl-CoA + L-Alanine + H+ <=> 8-Amino-7-oxononanoate + CoA + CO2 | cytosol | 2.3.1.47 | bpsi:IX83_01390 | -
7,8-diaminonanoate transaminase | 8-Amino-7-oxononanoate + S-Adenosyl-L-methionine <=> 7-8-Diaminononanoate + S-Adenosyl-4-methylthio-2-oxobutanoate | cytosol | 2.6.1.62 | ppd:Ppro_1177 or pgn:PGN_0133 | -
7,8-Diaminononanoate:carbon-dioxide cyclo-ligase | ATP + CO2 + 7-8-Diaminononanoate => Dethiobiotin + ADP + Phosphate + 3 H+ | cytosol | 6.3.3.3 | bpsi:IX83_01375 | -
Pimelyl-[Acyl-Carrier Protein] Methyl Ester Hydrolase | O-[S-(6-methoxycarbonylhexanoyl)pantetheine-4'-phosphoryl]-L-serine(1-) residue + H2O <=> 7-Hydroxy-7-oxoheptanoyl-[acyl-carrier protein] + Methanol | cytosol | 3.1.1.85 | caj:CIG1485E_0495 | -

Genes: ahl:AHTJS_12275, ppd:Ppro_1177, pgn:PGN_0133, bpsi:IX83_01375, bpsi:IX83_01390, caj:CIG1485E_0495

Subsystem: Biotin metabolism